One subsystem of Path2Models BMID000000141227, a genome-scale metabolic model of Coxiella burnetii (strain CbuG_Q212): 6 reactions and 5 genes.
The model assigns no subsystems; reactions are grouped by the KEGG pathway of their KEGG reaction, so a group may be only a fragment of its pathway. Arrows are two-way because the pipeline did not curate directions.

1. 3'-Phospho-5'-adenylyl sulfate 3'-phosphohydrolase, EC 3.1.3.7
   H2O + 3'-phosphoadenosine-5'-phosphosulfate ⇌ adenosine 5'-phosphosulfate + phosphate  (intracellular)
   Genes: CbuG_1301 or CbuG_1401

2. ATP:sulfate adenylyltransferase, EC 2.7.7.4
   H(+) + ATP + sulfate ⇌ diphosphate(3-) + adenosine 5'-phosphosulfate  (intracellular)
   Genes: CbuG_1302 or MetaCyc_GC8S_1300_MONOMER

3. ATP:adenylylsulfate 3'-phosphotransferase, EC 2.7.1.25
   H(+) + 3'-phosphoadenosine-5'-phosphosulfate + ADP ⇌ adenosine 5'-phosphosulfate + ATP  (intracellular)
   Genes: CbuG_1301 or CbuG_1401 or MetaCyc_GC8S_1300_MONOMER

4. ADP:sulfate adenylyltransferase, EC 2.7.7.5
   H(+) + sulfate + ADP ⇌ adenosine 5'-phosphosulfate + phosphate  (intracellular)
   Genes: CbuG_1302

5. Adenylylsulfate sulfohydrolase, EC 3.6.2.1
   H2O + adenosine 5'-phosphosulfate ⇌ 2 H(+) + AMP + sulfate  (intracellular)
   Genes: CbuG_1302

6. thiosulfate:cyanide sulfurtranserase, EC 2.8.1.1
   H(+) + hydrogen cyanide + trioxidosulfanidosulfate(1-) ⇌ H(+) + isothiocyanic acid + HSO(3)(-)  (intracellular)
   Genes: MetaCyc_GC8S_1409_MONOMER

Subsystem: Sulfur metabolism